One subsystem of Path2Models BMID000000140510, a genome-scale metabolic model of Sulfobacillus acidophilus (strain TPY): 27 reactions and 53 genes.
The model assigns no subsystems; reactions are grouped by the KEGG pathway of their KEGG reaction, so a group may be only a fragment of its pathway. Arrows are two-way because the pipeline did not curate directions.

reaction | equation | compartment | EC | gene rule | PMID
selenophosphate:L-seryl-tRNASec selenium transferase | H(+) + phosphate + L-selenocysteinyl-tRNA(Sec) <-> selenophosphate + L-seryl-tRNA(Sec) | intracellular | 2.9.1.1 | TPY_3575 or MetaCyc_GH78_3580_MONOMER | -
L-serine:tRNASec ligase (AMP-forming) | H(+) + ATP + L-serine + tRNA(Sec) <-> diphosphate(3-) + AMP + L-seryl-tRNA(Sec) | intracellular | 6.1.1.11 | TPY_0011 or MetaCyc_GH78_11_MONOMER | -
L-glutamate:tRNA(Glu) ligase (AMP-forming) | ATP + L-glutamate + tRNA(Glu) <-> diphosphate(3-) + AMP + L-glutamyl-tRNA(Glu) | intracellular | 6.1.1.17, 6.1.1.24 | TPY_0133 or MetaCyc_GH78_137_MONOMER | -
Glu-tRNA(Gln):L-glutamine amido-ligase(ADP-forming) | H2O + ATP + L-glutamine zwitterion + L-glutamyl-tRNA(Glu) <-> 2 H(+) + ADP + L-glutamate + Gln-tRNA(Gln) + phosphate | intracellular | 6.3.5.7 | TPY_0986 or TPY_0987 or TPY_0988 or TPY_1795 or MetaCyc_GH78_986_MONOMER or MetaCyc_GH78_987_MONOMER or MetaCyc_GH78_988_MONOMER or MetaCyc_GH78_1351_MONOMER or MetaCyc_GH78_2012_MONOMER | -
L-Glutamine:tRNA(Gln) ligase (AMP-forming) | H(+) + diphosphate(3-) + AMP + Gln-tRNA(Gln) <-> ATP + L-glutamine zwitterion + tRNA(Gln) | intracellular | 6.1.1.18 | - | -
Asp-tRNA(Asn):L-glutamine amido-ligase (ADP-forming) | H2O + ATP + L-glutamine zwitterion + L-aspartyl-tRNA(Asn) <-> 2 H(+) + ADP + L-glutamate + Asn-tRNA(Asn) + phosphate | intracellular | 6.3.5.6 | TPY_0986 or TPY_0987 or TPY_0988 or TPY_1795 or MetaCyc_GH78_986_MONOMER or MetaCyc_GH78_987_MONOMER or MetaCyc_GH78_988_MONOMER or MetaCyc_GH78_1351_MONOMER or MetaCyc_GH78_2012_MONOMER | -
L-Asparagine:tRNA(Asn) ligase (AMP-forming) | H(+) + diphosphate(3-) + AMP + Asn-tRNA(Asn) <-> L-asparagine zwitterion + ATP + tRNA(Asn) | intracellular | 6.1.1.22 | TPY_1666 or MetaCyc_GH78_1663_MONOMER | -
L-Aspartate:tRNAAsp ligase (AMP-forming) | ATP + L-aspartate(1-) + tRNA(Asn) <-> diphosphate(3-) + AMP + L-aspartyl-tRNA(Asn) | intracellular | 6.1.1.-, 6.1.1.23 | MetaCyc_GH78_1663_MONOMER | -
L-Aspartate:tRNA(Asp) ligase (AMP-forming) | ATP + L-aspartate(1-) + tRNA(Asp) <-> diphosphate(3-) + AMP + L-aspartyl-tRNA(Asn) | intracellular | 6.1.1.12, 6.1.1.23 | TPY_3369 or MetaCyc_GH78_3363_MONOMER | -
L-Isoleucine:tRNA(Ile) ligase (AMP-forming) | H(+) + diphosphate(3-) + AMP + L-isoleucyl-tRNA(Ile) <-> L-isoleucine zwitterion + ATP + tRNA(Ile) | intracellular | 6.1.1.5 | TPY_3455 or MetaCyc_GH78_3452_MONOMER | -
L-Histidine:tRNA(His) ligase (AMP-forming) | H(+) + diphosphate(3-) + AMP + L-histidyl-tRNA(His) <-> L-histidine zwitterion + ATP + tRNA(His) | intracellular | 6.1.1.21 | TPY_3370 or MetaCyc_GH78_3364_MONOMER | -
L-Phenylalanine:tRNA(Ala) ligase (AMP-forming) | H(+) + diphosphate(3-) + AMP + L-phenylalanyl-tRNA(Phe) <-> ATP + tRNA(Phe) + L-phenylalanine | intracellular | 6.1.1.20 | TPY_3539 or TPY_3540 or MetaCyc_GH78_3537_MONOMER or MetaCyc_GH78_3538_MONOMER | -
L-Arginine:tRNA(Arg) ligase (AMP-forming) | 2 H(+) + diphosphate(3-) + AMP + Arg-tRNA(Arg) <-> ATP + L-argininium(1+) + tRNA(Arg) | intracellular | 6.1.1.19 | TPY_3770 or MetaCyc_GH78_3775_MONOMER | -
L-Cysteine:tRNA(Cys) ligase (AMP-forming) | H(+) + ATP + L-cysteine zwitterion + tRNA(Cys) <-> diphosphate(3-) + AMP + L-cysteinyl-tRNA(Cys) | intracellular | 6.1.1.16 | TPY_0288 or MetaCyc_GH78_286_MONOMER | -
glycine:tRNA(Gly) ligase (AMP-forming) | H(+) + diphosphate(3-) + AMP + glycyl-tRNA(Gly) <-> glycine + ATP + tRNA(Gly) | intracellular | 6.1.1.14 | TPY_0721 or TPY_0722 or MetaCyc_GH78_723_MONOMER | -
L-Serine:tRNA(Ser) ligase (AMP-forming) | H(+) + diphosphate(3-) + AMP + L-seryl-tRNA(Ser) <-> ATP + L-serine + tRNA(Ser) | intracellular | 6.1.1.11 | TPY_0011 or MetaCyc_GH78_11_MONOMER | -
L-Methionine:tRNAMet ligase (AMP-forming) | H(+) + diphosphate(3-) + AMP + Met-tRNA(Met) <-> ATP + L-methionine zwitterion + tRNA(Met) | intracellular | 6.1.1.10 | TPY_0178 or MetaCyc_GH78_180_MONOMER | -
L-Valine:tRNAVal ligase (AMP-forming) | H(+) + diphosphate(3-) + AMP + L-valyl-tRNA(Val) <-> L-valine zwitterion + ATP + tRNA(Val) | intracellular | 6.1.1.9 | TPY_0599 or MetaCyc_GH78_603_MONOMER | -
L-Alanine:tRNA(Ala) ligase (AMP-forming) | H(+) + diphosphate(3-) + AMP + Ala-tRNA(Ala) <-> ATP + L-alanine zwitterion + tRNA(Ala) | intracellular | 6.1.1.7 | TPY_3352 or MetaCyc_GH78_3346_MONOMER | -
L-Lysine:tRNALys ligase (AMP-forming) | H(+) + ATP + L-lysinium(1+) + MNXM95609 <-> diphosphate(3-) + AMP + L-lysyl-tRNA(Lys) | intracellular | 6.1.1.6 | TPY_0241 or MetaCyc_GH78_244_MONOMER | -
L-Leucine:tRNA(Leu) ligase (AMP-forming) | H(+) + diphosphate(3-) + AMP + Leu-tRNA(Leu) <-> L-leucine zwitterion + ATP + tRNA(Leu) | intracellular | 6.1.1.4 | TPY_0668 or MetaCyc_GH78_670_MONOMER | -
L-Threonine:tRNA(Thr) ligase (AMP-forming) | H(+) + diphosphate(3-) + AMP + L-threonyl-tRNA(Thr) <-> L-threonine zwitterion + ATP + tRNA(Thr) | intracellular | 6.1.1.3 | TPY_3546 or MetaCyc_GH78_3544_MONOMER | -
L-Tryptophan -tRNA(Trp) ligase (AMP-forming) | H(+) + diphosphate(3-) + AMP + L-tryptophyl-tRNA(Trp) <-> ATP + tRNA(Trp) + L-tryptophan zwitterion | intracellular | 6.1.1.2 | TPY_1575 or MetaCyc_GH78_1573_MONOMER | -
L-Tyrosine:tRNA(Tyr) ligase (AMP-forming) | H(+) + diphosphate(3-) + AMP + L-tyrosyl-tRNA(Tyr) <-> ATP + L-tyrosine zwitterion + tRNA(Tyr) | intracellular | 6.1.1.1 | TPY_3516 or MetaCyc_GH78_3514_MONOMER | -
L-proline:tRNA(Pro) ligase (AMP-forming) | H(+) + diphosphate(3-) + AMP + L-prolyl-tRNA(Pro) <-> L-proline + ATP + tRNA(Pro) | intracellular | 6.1.1.15 | TPY_1708 or MetaCyc_GH78_1705_MONOMER | -
L-Glutamate:tRNA(Gln) ligase (AMP-forming) | H(+) + ATP + tRNA(Gln) + L-glutamate <-> diphosphate(3-) + AMP + L-glutamyl-tRNA(Glu) | intracellular | 6.1.1.24 | MetaCyc_GH78_137_MONOMER | -
10-Formyltetrahydrofolate:L-methionyl-tRNA N-formyltransferase | (6S)-5,6,7,8-tetrahydrofolate + N-formylmethionyl-tRNA(fMet) <-> 10-formyltetrahydrofolate(2-) + Met-tRNA(Met) | intracellular | 2.1.2.9 | TPY_1137 | -

Subsystem: Aminoacyl-tRNA biosynthesis